Transport, Mitochondrial in an organism or community that the file does not name
Subsystem of tmpcompute (MatheusAmorim7/PhysiCellHepatocito), a genome-scale metabolic model of an organism or community that the file does not name. It holds 86 reactions.
The model file names no subsystems; reactions are grouped by the subsystem or pathway that their identifiers have in BiGG, VMH, KEGG or MetaCyc, so a group may be only a fragment of its pathway.

- GTP(c) ⇌ GDP(c) in the cyto. Mitochondrial Carrier (MC) TCDB:2.A.29.21.1, no gene assigned.
- Fumarate(c) ⇌ Malate(c) in the cyto. Mitochondrial Carrier (MC) TCDB:2.A.29.2.2, no gene assigned.
- Malate(c) ⇌ cis-Aconitate(c) in the cyto. Mitochondrial Carrier (MC) TCDB:2.A.29.7.2, no gene assigned.
- cis-Aconitate(c) ⇌ Citrate(c) in the cyto. Mitochondrial Carrier (MC) TCDB:2.A.29.7.2, no gene assigned.
- Citrate(c) ⇌ Succinate(c) in the cyto. Mitochondrial Carrier (MC) TCDB:2.A.29.7.2, no gene assigned.
- AKG(c) ⇌ Succinate(c) in the cyto. Mitochondrial Carrier (MC) TCDB:2.A.29.2.2, no gene assigned.
- Succinate(c) ⇌ Sulfate(c) in the cyto. Mitochondrial Carrier (MC) TCDB:2.A.29.2.2, no gene assigned.
- Malonate(c) ⇌ Sulfate(c) in the cyto. Mitochondrial Carrier (MC) TCDB:2.A.29.2.2, no gene assigned.
- Succinate(c) ⇌ Sulfite(c) in the cyto. Mitochondrial Carrier (MC) TCDB:2.A.29.2.2, no gene assigned.
- Malonate(c) ⇌ Sulfite(c) in the cyto. Mitochondrial Carrier (MC) TCDB:2.A.29.2.2, no gene assigned.
- Succinate(c) ⇌ Isocitrate(c) in the cyto. Mitochondrial Carrier (MC) TCDB:2.A.29.7.2, no gene assigned.
- cis-Aconitate(c) ⇌ Isocitrate(c) in the cyto. Mitochondrial Carrier (MC) TCDB:2.A.29.7.2, no gene assigned.
- Oxalate(c) ⇌ Isocitrate(c) in the cyto. Mitochondrial Carrier (MC) TCDB:2.A.29.7.2, no gene assigned.
- AKG(c) ⇌ Isocitrate(c) + H+(PG)(c) in the cyto. Mitochondrial Carrier (MC) TCDB:2.A.29.7.2, no gene assigned.
- 2-Oxobutyrate(c) + H+(PG)(c) ⇌ in the cyto. TCDB:2.A.1.13.5 TCDB:2.A.1.13.1, no gene assigned.
- 2-Oxobutyrate(c) ⇌ H+(PG)(c) in the cyto. TCDB:2.A.1.13.5 TCDB:2.A.1.13.1, no gene assigned.
- H+(PG)(c) ⇌ Phenylalanine(c) in the cyto. Transport reaction, no gene assigned.
- AKG(c) ⇌ Citrate(c) + H+(PG)(c) in the cyto. Mitochondrial Carrier (MC) TCDB:2.A.29.7.2, no gene assigned.
- Succinate(c) ⇌ Citrate(c) + H+(PG)(c) in the cyto. Mitochondrial Carrier (MC) TCDB:2.A.29.7.2, no gene assigned.
- Oxalate(c) ⇌ Citrate(c) + H+(PG)(c) in the cyto. Mitochondrial Carrier (MC) TCDB:2.A.29.7.2, no gene assigned.
- Succinate(c) ⇌ Isocitrate(c) + H+(PG)(c) in the cyto. Mitochondrial Carrier (MC) TCDB:2.A.29.7.2, no gene assigned.
- Malate(c) ⇌ Isocitrate(c) + H+(PG)(c) in the cyto. Mitochondrial Carrier (MC) TCDB:2.A.29.7.2, no gene assigned.
- Oxalate(c) ⇌ Isocitrate(c) + H+(PG)(c) in the cyto. Mitochondrial Carrier (MC) TCDB:2.A.29.7.2, no gene assigned.
- AKG(c) ⇌ cis-Aconitate(c) + H+(PG)(c) in the cyto. Mitochondrial Carrier (MC) TCDB:2.A.29.7.2, no gene assigned.
- Succinate(c) ⇌ cis-Aconitate(c) + H+(PG)(c) in the cyto. Mitochondrial Carrier (MC) TCDB:2.A.29.7.2, no gene assigned.
- Malate(c) ⇌ cis-Aconitate(c) + H+(PG)(c) in the cyto. Mitochondrial Carrier (MC) TCDB:2.A.29.7.2, no gene assigned.
- Oxalate(c) ⇌ cis-Aconitate(c) + H+(PG)(c) in the cyto. Mitochondrial Carrier (MC) TCDB:2.A.29.7.2, no gene assigned.
- Lysine(c) ⇌ Arginine(c) + H+(PG)(c) in the cyto. Mitochondrial Carrier (MC) TCDB:2.A.29.19.1, no gene assigned.
- Arginine(c) ⇌ Lysine(c) + H+(PG)(c) in the cyto. Mitochondrial Carrier (MC) TCDB:2.A.29.19.1, no gene assigned.
- Lysine(c) ⇌ Ornithine(c) + H+(PG)(c) in the cyto. Mitochondrial Carrier (MC) TCDB:2.A.29.19.1, no gene assigned.
- Citrulline(c) ⇌ Ornithine(c) in the cyto. Mitochondrial Carrier (MC) TCDB:2.A.29.19.1, no gene assigned.
- Arginine(c) ⇌ Ornithine(c) + H+(PG)(c) in the cyto. Mitochondrial Carrier (MC) TCDB:2.A.29.19.1, no gene assigned.
- Ornithine(c) ⇌ Lysine(c) + H+(PG)(c) in the cyto. Mitochondrial Carrier (MC) TCDB:2.A.29.19.1, no gene assigned.
- Lysine(c) ⇌ Histidine(c) + H+(PG)(c) in the cyto. Mitochondrial Carrier (MC) TCDB:2.A.29.19.1, no gene assigned.
- Lysine(c) ⇌ Citrulline(c) + H+(PG)(c) in the cyto. Mitochondrial Carrier (MC) TCDB:2.A.29.19.1, no gene assigned.
- Arginine(c) ⇌ Histidine(c) + H+(PG)(c) in the cyto. Mitochondrial Carrier (MC) TCDB:2.A.29.19.1, no gene assigned.
- Arginine(c) ⇌ Citrulline(c) + H+(PG)(c) in the cyto. Mitochondrial Carrier (MC) TCDB:2.A.29.19.1, no gene assigned.
- Ornithine(c) ⇌ Arginine(c) + H+(PG)(c) in the cyto. Mitochondrial Carrier (MC) TCDB:2.A.29.19.1, no gene assigned.
- Histidine(c) ⇌ Arginine(c) + H+(PG)(c) in the cyto. Mitochondrial Carrier (MC) TCDB:2.A.29.19.1, no gene assigned.
- Citrulline(c) ⇌ Arginine(c) + H+(PG)(c) in the cyto. Mitochondrial Carrier (MC) TCDB:2.A.29.19.1, no gene assigned.
- Ornithine(c) ⇌ Histidine(c) + H+(PG)(c) in the cyto. Mitochondrial Carrier (MC) TCDB:2.A.29.19.1, no gene assigned.
- Histidine(c) ⇌ Lysine(c) + H+(PG)(c) in the cyto. Mitochondrial Carrier (MC) TCDB:2.A.29.19.1, no gene assigned.
- Citrulline(c) ⇌ Lysine(c) + H+(PG)(c) in the cyto. Mitochondrial Carrier (MC) TCDB:2.A.29.19.1, no gene assigned.
- Histidine(c) ⇌ Ornithine(c) + H+(PG)(c) in the cyto. Mitochondrial Carrier (MC) TCDB:2.A.29.19.1, no gene assigned.
- Citrulline(c) ⇌ Ornithine(c) + H+(PG)(c) in the cyto. Mitochondrial Carrier (Mc) Tcdb:2.A.29.19.1, no gene assigned.
- Histidine(c) ⇌ Citrulline(c) + H+(PG)(c) in the cyto. Mitochondrial Carrier (MC) TCDB:2.A.29.19.1, no gene assigned.
- Citrulline(c) ⇌ Histidine(c) + H+(PG)(c) in the cyto. Mitochondrial Carrier (MC) TCDB:2.A.29.19.1, no gene assigned.
- Histidine(c) ⇌ H+(PG)(c) in the cyto. Mitochondrial Carrier (MC) TCDB:2.A.29.19.1, no gene assigned.
- AKG(c) ⇌ cis-Aconitate(c) in the cyto. Mitochondrial Carrier (MC) TCDB:2.A.29.7.2, no gene assigned.
- Succinate(c) ⇌ cis-Aconitate(c) in the cyto. Mitochondrial Carrier (MC) TCDB:2.A.29.7.2, no gene assigned.
- Oxalate(c) ⇌ cis-Aconitate(c) in the cyto. Mitochondrial Carrier (MC) TCDB:2.A.29.7.2, no gene assigned.
- PEP(c) ⇌ cis-Aconitate(c) in the cyto. Mitochondrial Carrier (MC) TCDB:2.A.29.7.2, no gene assigned.
- PEP(c) ⇌ Isocitrate(c) in the cyto. Mitochondrial Carrier (MC) TCDB:2.A.29.7.2, no gene assigned.
- Oxalate(c) ⇌ Citrate(c) in the cyto. Mitochondrial Carrier (MC) TCDB:2.A.29.7.2, no gene assigned.
- Malonate(c) ⇌ Pi(c) in the cyto. Mitochondrial Carrier (MC) TCDB:2.A.29.2.2, no gene assigned.
- GSH(c) ⇌ Pi(c) in the cyto. Mitochondrial Carrier (MC) TCDB:2.A.29.2.7, no gene assigned.
- AKG(c) ⇌ Pi(c) in the cyto. Mitochondrial Carrier (MC) TCDB:2.A.29.2.7, no gene assigned.
- Oxalate(c) ⇌ Pi(c) in the cyto. Mitochondrial Carrier (MC) TCDB:2.A.29.2.7, no gene assigned.
- sn-Glycerol-3P(c) ⇌ Pi(c) in the cyto. Major Facilitator(MFS) TCDB:2.A.1.4.7, no gene assigned.
- Proline(c) ⇌ Glutamate(c) in the cyto. Facilitated diffusion, no gene assigned.
- Acetoacetate(c) ⇌ Pyruvate(c) in the cyto. Active transport, no gene assigned.
- dGDP(c) ⇌ ADP(c) in the cyto. Mitochondrial Carrier (MC) TCDB:2.A.29.16.1, no gene assigned.
- L-Octanoylcarnitine(c) ⇌ L-Carnitine(c) in the cyto. Mitochondrial Carrier (Mc) Tcdb:2.A.29.8.3, no gene assigned.
- L-Carnitine(c) ⇌ Malonyl-Carnitin(c) in the cyto. Facilitated Diffusion, no gene assigned.
- L-Carnitine(c) ⇌ Arachidonyl-Carnitine(c) in the cyto. Facilitated diffusion, no gene assigned.
- O-Propanoylcarnitine(c) ⇌ L-Carnitine(c) in the cyto. Mitochondrial Carrier (Mc) Tcdb:2.A.29.8.3, no gene assigned.
- O-Butanoylcarnitine(c) ⇌ L-Carnitine(c) in the cyto. Mitochondrial Carrier (Mc) Tcdb:2.A.29.8.3, no gene assigned.
- GSH(c) ⇌ AKG(c) in the cyto. Mitochondrial Carrier (MC) TCDB:2.A.29.2.1, no gene assigned.
- 2-Aminoadipate_6-semialdehyde(c) ⇌ L-2-Aminoadipate(c) in the cyto. Postulated transport reaction, no gene assigned.
Boundary reactions, cyto, both ways: Putrescine(c); Thymine(c); 3PG(c); HCO3-(c); dGMP(c); Folate(c); Pantetheine(c); Dihydrothymine(c); 5beta-Cholestane-3alpha,7alpha,26-triol(c); Tyrosine(c); dTMP(c); Serine(c); Cysteine(c); mitoThioredoxin(c); Oleoyl-CoA(c); palmitoleoyl-CoA(c).
Boundary reactions, ext, both ways: Acetone(s).